One subsystem of halo_metacyc_kegg (Halo-GEM), a genome-scale metabolic model of an organism that the file does not name: 4 reactions and 3 genes.

1. phosphoribosylaminoimidazole-succinocarboxamide synthase;phosphoribosylamidoimidazole-succinocarboxamide synthetase, EC 6.3.2.6
   ATP + L-aspartate + 5-amino-1-(5-phospho-D-ribosyl)imidazole-4-carboxylate => ADP + 5'-phosphoribosyl-4-(N-succinocarboxamide)-5-aminoimidazole + H+ + phosphate  (system)
   Genes: TD01GL003085

2. 5'-phosphoribosyl-4-(N-succinocarboxamide)-5-aminoimidazole lyase;SAICAR lyase;adenylosuccinate lyase, EC 4.3.2.2
   5'-phosphoribosyl-4-(N-succinocarboxamide)-5-aminoimidazole <=> 5-amino-1-(5-phospho-D-ribosyl)imidazole-4-carboxamide + fumarate  (system)
   Genes: TD01GL001102

3. phosphoribosylaminoimidazolecarboxamide formyltransferase;aminoimidazole carboxamide ribonucleotide formyltransferase;AICAR transformylase, EC 2.1.2.3
   5-amino-1-(5-phospho-D-ribosyl)imidazole-4-carboxamide + FORMYL-THF-GLU-N <=> 5-formamido-1-(5-phospho-D-ribosyl)-imidazole-4-carboxamide + H4PteGlun  (system)
   Genes: TD01GL002047

4. inosine monophosphate cyclohydrolase;IMP cyclohydrolase, EC 3.5.4.10
   IMP + H2O <=> 5-formamido-1-(5-phospho-D-ribosyl)-imidazole-4-carboxamide  (system)
   Genes: TD01GL002047

Subsystem: inosine-5'-phosphate biosynthesis II